Cardiolipin Biosynthesis CL(a-13:0/14:0/14:0/22:0) (SMP0230519)

Organism: Homo sapiens
Category: Metabolite Pathway / Metabolic

Reactions among these elements:
1. Dihydroxyacetone phosphate + NADH => Glycerol 3-phosphate + NAD; catalyst: Glycerol-3-phosphate dehydrogenase [NAD(+)], cytoplasmic (GPD1)
2. Anteisotridecanoyl-CoA + Glycerol 3-phosphate => Coenzyme A + LysoPA(a-13:0/0:0); catalyst: Glycerol-3-phosphate acyltransferase (GPAM)

Proteins:
Glycerol-3-phosphate dehydrogenase [NAD(+)], cytoplasmic (GPD1, P21695); 1-Acyl-sn-glycerol-3-phosphate acyltransferase epsilon (AGPAT5, Q9NUQ2); Phosphatidate cytidylyltransferase 2 (CDS2, O95674); CDP-diacylglycerol--glycerol-3-phosphate 3-phosphatidyltransferase, mitochondrial (PGS1, Q32NB8); Phosphatidylglycerophosphatase and protein-tyrosine phosphatase 1 (PTPMT1, Q8WUK0); Cardiolipin synthase (CRLS1, Q9UJA2); Glycerol-3-phosphate acyltransferase

Genes in the diagram:
GPAM

Metabolites:
Anteisotridecanoyl-CoA; CDP-DG(14:0/22:0); Coenzyme A; Cytidine monophosphate; Cytidine triphosphate; Dihydroxyacetone phosphate; Glycerol 3-phosphate; Hydrogen Ion; LysoPA(a-13:0/0:0); NAD; NADH; PG(16:0/16:0); Phosphate; Pyrophosphate; Tetradecanoyl-CoA ; Water

Summary:
Cardiolipin (CL) is an important component of the inner mitochondrial membrane where it constitutes about 20% of the total lipid composition. It is essential for the optimal function of numerous enzymes that are involved in mitochondrial energy metabolism (Wikipedia). Cardiolipin biosynthesis occurs mainly in the mitochondria, but there also exists an alternative synthesis route for CDP-diacylglycerol that takes place in the endoplasmic reticulum. This second route may supplement this pathway. All membrane-localized enzymes are coloured dark green in the image. First, dihydroxyacetone phosphate (or glycerone phosphate) from glycolysis is used by the cytosolic enzyme glycerol-3-phosphate dehydrogenase [NAD(+)] to synthesize sn-glycerol 3-phosphate. Second, the mitochondrial outer membrane enzyme glycerol-3-phosphate acyltransferase esterifies an acyl-group to the sn-1 position of sn-glycerol 3-phosphate to form 1-acyl-sn-glycerol 3-phosphate (lysophosphatidic acid or LPA). Third, the enzyme 1-acyl-sn-glycerol-3-phosphate acyltransferase converts LPA into phosphatidic acid (PA or 1,2-diacyl-sn-glycerol 3-phosphate) by esterifying an acyl-group to the sn-2 position of the glycerol backbone. PA is then transferred to the inner mitochondrial membrane to continue cardiolipin synthesis. Fourth, magnesium-dependent phosphatidate cytidylyltransferase catalyzes the conversion of PA into CDP-diacylglycerol. Fifth, CDP-diacylglycerol--glycerol-3-phosphate 3-phosphatidyltransferase synthesizes phosphatidylglycerophosphate (PGP). Sixth, phosphatidylglycerophosphatase and protein-tyrosine phosphatase dephosphorylates PGP to form phosphatidylglycerol (PG). Last, cardiolipin synthase catalyzes the synthesis of cardiolipin by transferring a phosphatidyl group from a second CDP-diacylglycerol to PG. It requires a divalent metal cation cofactor.

References:
PMID 16678169, PMID 21173190, PMID 22409430, PMID 16460752, PMID 24549054, PMID 7772607, PMID 14702039, PMID 17974005